One subsystem of Path2Models BMID000000142222, a genome-scale metabolic model of Solitalea canadensis (strain ATCC 29591 / DSM 3403 / NBRC 15130 / NCIMB 12057 / USAM 9D): 1 reaction and 1 gene.
The model assigns no subsystems; reactions are grouped by the KEGG pathway of their KEGG reaction, so a group may be only a fragment of its pathway. Arrows are two-way because the pipeline did not curate directions.

1. GDPmannose:dolichyl-phosphate O-beta-D-mannosyltransferase, EC 2.4.1.83
   H(+) + GDP-alpha-D-mannose + Dolichyl phosphate <=> Dolichyl phosphate D-mannose + GDP(2-)  (intracellular)
   Genes: Solca_1440

Subsystem: N-Glycan biosynthesis